NAD metabolism in Escherichia coli FRIK920
Subsystem of AGORA2 Escherichia coli FRIK920, a genome-scale metabolic model of Escherichia coli FRIK920, version 2.01. It holds 20 reactions and 26 genes.

- L-aspartate + H2O + O2 → Hydrogen peroxide + Ammonium + Oxaloacetate in the cytosol. L-aspartate oxidase (EC 1.4.3.16), encoded by WP_001094279.1 or ECFRIK920_RS19825.
- L-aspartate + Fumarate → H+ + Iminoaspartate + Succinate in the cytosol. L-aspartate oxidase (EC 1.4.3.16), no gene assigned.
- Dihydroxyacetone phosphate + Iminoaspartate → 2 H2O + phosphate + quinolinate(2-) in the cytosol. quinolinate synthase (EC 4.1.99.-), encoded by 1005483.3.1117.peg.
- 2 H+ + 5-Phospho-alpha-D-ribose 1-diphosphate + quinolinate(2-) → CO2 + Nicotinate D-ribonucleotide + Diphosphate in the cytosol. Nicotinate-Nucleotide Diphosphorylase (Carboxylating) (EC 2.4.2.19), encoded by 1005483.3.381.peg.
- ATP + H+ + Nicotinate D-ribonucleotide → Deamino-NAD+ + Diphosphate in the cytosol. Nicotinate-Nucleotide Adenylyltransferase (EC 2.7.7.1, 2.7.7.18), encoded by 1005483.3.1006.peg.
- ATP + Deamino-NAD+ + Ammonium → AMP + H+ + NAD+ + Diphosphate in the cytosol. NAD synthase (nh3) (EC 6.3.1.5, 6.3.5.1), encoded by 1005483.3.2683.peg.
- ATP + Deamino-NAD+ + L-glutamine + H2O → AMP + L-glutamate + H+ + NAD+ + Diphosphate in the cytosol. NAD Synthase (Glutamine-Hydrolysing) (EC 6.3.5.1), encoded by WP_000970087.1.
- 5,6-Dimethylbenzimidazole + Nicotinate D-ribonucleotide → N1-(5-Phospho-alpha-D-ribosyl)-5,6-dimethylbenzimidazole + H+ + Nicotinate in the cytosol. Nicotinate-nucleotide dimethylbenzimidazole phosphoribosyltransferase (EC 2.4.2.21), encoded by WP_001193830.1 or ECFRIK920_RS14840.
- H+ + Nicotinate + 5-Phospho-alpha-D-ribose 1-diphosphate → Nicotinate D-ribonucleotide + Diphosphate in the cytosol. NAPRTase (EC 2.4.2.11), encoded by ECFRIK920_RS06850 or WP_001301736.1.
- H2O + Nicotinate D-ribonucleotide → Nicotinate D-ribonucleoside + phosphate in the cytosol. Nicotinate D-Ribonucleotide Phosphohydrolase (EC 3.1.3.-, 3.1.3.5), encoded by ECFRIK920_RS04270.
- H+ + Nicotinate + alpha-D-Ribose 1-phosphate ⇌ Nicotinate D-ribonucleoside + phosphate in the cytosol. nucleotide phosphatase (EC 2.4.2.1), encoded by ECFRIK920_RS01355 or WP_000224877.1.
- L-aspartate + O2 → Hydrogen peroxide + H+ + Iminoaspartate in the cytosol. L-aspartate oxidase (EC 1.4.3.16), encoded by 1005483.3.3946.peg.
- ATP + NAD+ → ADP + H+ + NADP+ in the cytosol. NAD Kinase (EC 2.7.1.23), encoded by ECFRIK920_RS20020.
- dTTP + NAD+ → dTDP + H+ + NADP+ in the cytosol. NAD kinase (dTTP) (EC 2.7.1.23), encoded by ECFRIK920_RS20020.
- H2O + NADP+ → NAD+ + phosphate in the cytosol. NADP phosphatase (EC 3.1.3.-, 3.1.3.1, 3.1.3.2), encoded by WP_001302045.1.
- ATP + H+ + NMN → NAD+ + Diphosphate in the cytosol. nicotinamide-nucleotide adenylyltransferase (EC 2.7.7.1, 2.7.7.18), encoded by ECFRIK920_RS01385 or ECFRIK920_RS05010.
- ADP + H+ + NMN → ATP + N-Ribosylnicotinamide in the cytosol. NMN phosphatase (EC 3.1.3.2), encoded by ECFRIK920_RS01385 or ECFRIK920_RS01590.
- phosphate + N-Ribosylnicotinamide ⇌ H+ + Nicotinamide + alpha-D-Ribose 1-phosphate in the cytosol. Purine-Nucleoside Phosphorylase (EC 2.4.2.-, 2.4.2.1), encoded by ECFRIK920_RS01355 or WP_000224877.1.
- H2O + Nicotinamide → Nicotinate + Ammonium in the cytosol. nicotinamidase (EC 3.5.1.19), encoded by ECFRIK920_RS13580.
- NAD+ + NADPH ⇌ NADH + NADP+ in the cytosol. NAD(P) transhydrogenase (B-specific) (EC 1.6.1.1), encoded by (ECFRIK920_RS26685 or WP_001120810.1) or ECFRIK920_RS12450 or (ECFRIK920_RS12445 or WP_000014036.1).

Genes: WP_001094279.1, ECFRIK920_RS19825, 1005483.3.3946.peg, ECFRIK920_RS20020, WP_001302045.1, 1005483.3.2683.peg, WP_000970087.1, ECFRIK920_RS06850, WP_001301736.1, ECFRIK920_RS01385, ECFRIK920_RS05010, ECFRIK920_RS01590, ECFRIK920_RS13580, 1005483.3.1006.peg, WP_001193830.1, ECFRIK920_RS14840, 1005483.3.381.peg, ECFRIK920_RS01355, WP_000224877.1, ECFRIK920_RS04270, 1005483.3.1117.peg, ECFRIK920_RS26685, WP_001120810.1, ECFRIK920_RS12450, ECFRIK920_RS12445, WP_000014036.1